Cardiolipin Biosynthesis CL(18:1(9Z)/18:4(6Z,9Z,12Z,15Z)/20:5(5Z,8Z,11Z,14Z,17Z)/20:2(11Z,14Z)) (SMP0292533)

Organism: Mus musculus
Category: Metabolite Pathway / Metabolic

Description:
Cardiolipin (CL) is an important component of the inner mitochondrial membrane where it constitutes about 20% of the total lipid composition. It is essential for the optimal function of numerous enzymes that are involved in mitochondrial energy metabolism (Wikipedia). Cardiolipin biosynthesis occurs mainly in the mitochondria, but there also exists an alternative synthesis route for CDP-diacylglycerol that takes place in the endoplasmic reticulum. This second route may supplement this pathway. All membrane-localized enzymes are coloured dark green in the image. First, dihydroxyacetone phosphate (or glycerone phosphate) from glycolysis is used by the cytosolic enzyme glycerol-3-phosphate dehydrogenase [NAD(+)] to synthesize sn-glycerol 3-phosphate. Second, the mitochondrial outer membrane enzyme glycerol-3-phosphate acyltransferase esterifies an acyl-group to the sn-1 position of sn-glycerol 3-phosphate to form 1-acyl-sn-glycerol 3-phosphate (lysophosphatidic acid or LPA). Third, the enzyme 1-acyl-sn-glycerol-3-phosphate acyltransferase converts LPA into phosphatidic acid (PA or 1,2-diacyl-sn-glycerol 3-phosphate) by esterifying an acyl-group to the sn-2 position of the glycerol backbone. PA is then transferred to the inner mitochondrial membrane to continue cardiolipin synthesis. Fourth, magnesium-dependent phosphatidate cytidylyltransferase catalyzes the conversion of PA into CDP-diacylglycerol. Fifth, CDP-diacylglycerol--glycerol-3-phosphate 3-phosphatidyltransferase synthesizes phosphatidylglycerophosphate (PGP). Sixth, phosphatidylglycerophosphatase and protein-tyrosine phosphatase dephosphorylates PGP to form phosphatidylglycerol (PG). Last, cardiolipin synthase catalyzes the synthesis of cardiolipin by transferring a phosphatidyl group from a second CDP-diacylglycerol to PG. It requires a divalent metal cation cofactor.

Reactions among these elements:
1. Dihydroxyacetone phosphate + NADH => Glycerol 3-phosphate + NAD; enzyme: Glycerol-3-phosphate dehydrogenase [NAD(+)], cytoplasmic (Gpd1)
2. Oleoyl-CoA + Glycerol 3-phosphate => Coenzyme A + LysoPA(18:1(9Z)/0:0); enzyme: Glycerol-3-phosphate acyltransferase (Gpam), glycerol-3-phosphate acyltransferase
3. LysoPA(18:1(9Z)/0:0) + Stearidonoyl-CoA => Coenzyme A + PA(18:1(9Z)/18:4(6Z,9Z,12Z,15Z)); enzyme: 1-Acyl-sn-glycerol-3-phosphate acyltransferase epsilon

Proteins:
Glycerol-3-phosphate dehydrogenase [NAD(+)], cytoplasmic (Gpd1, P13707); Glycerol-3-phosphate dehydrogenase [NAD(+)], cytoplasmic (Gpd1, Q5DTS5); 1-Acyl-sn-glycerol-3-phosphate acyltransferase epsilon (Agpat5, Q9D1E8); 1-acyl-sn-glycerol-3-phosphate acyltransferase epsilon (Agpat5, Q8CGN6); Phosphatidate cytidylyltransferase 2 (Cds2, Q99L43); Phosphatidate cytidylyltransferase 2 (Cds2, Q6NSU1); CDP-diacylglycerol--glycerol-3-phosphate 3-phosphatidyltransferase, mitochondrial (Pgs1, Q8BHF7); CDP-diacylglycerol--glycerol-3-phosphate 3-phosphatidyltransferase, mitochondrial (Pgs1, Q8R4R7); Phosphatidylglycerophosphatase and protein-tyrosine phosphatase 1 (Ptpmt1, Q66GT5); Phosphatidylglycerophosphatase and protein-tyrosine phosphatase 1 (Ptpmt1, Q9D622); Glycerol-3-phosphate acyltransferase; Cardiolipin synthase

Genes in the diagram:
Gpam, Crls1

Metabolites:
Coenzyme A; Cytidine monophosphate; Cytidine triphosphate; Dihydroxyacetone phosphate; Glycerol 3-phosphate; Hydrogen Ion; LysoPA(18:1(9Z)/0:0); NAD; NADH; Oleoyl-CoA; PA(18:1(9Z)/18:4(6Z,9Z,12Z,15Z)); PG(16:0/16:0); Phosphate; Pyrophosphate; Stearidonoyl-CoA; Water

References:
PMID 3027100, PMID 3755721, PMID 3015943, PMID 1721057, PMID 16682971, PMID 16141072